Nucleotide interconversion in Rhodococcus erythropolis XP
Subsystem of AGORA2 Rhodococcus erythropolis XP, a genome-scale metabolic model of Rhodococcus erythropolis XP, version 2.01. It holds 60 reactions and 50 genes.

1. Adenylate Kinase, EC 2.7.4.3
   AMP + ATP <=> 2 ADP  (cytosol)
   Genes: 1078016.3.1539_17.peg or 1078016.3.3929_17.peg

2. Adentylate Kinase (GTP), EC 2.7.4.10, 2.7.4.4
   AMP + GTP <=> ADP + GDP  (cytosol)
   Genes: 1078016.3.1539_17.peg or 1078016.3.3929_17.peg

3. Adenylate Cyclase, EC 4.6.1.1
   ATP => 3,5-cyclic AMP(1-) + Diphosphate  (cytosol)
   Genes: (KEI_RS0106250 or KEI_RS0116700 or KEI_RS0106290 or KEI_RS0129000) or (KEI_RS0106250 or KEI_RS0116700 or KEI_RS0106290 or KEI_RS0129000)

4. ADPribose Diphosphatase, EC 3.6.1.13
   ADPribose + H2O => AMP + 2 H+ + alpha-D-Ribose 5-phosphate  (cytosol)
   Genes: KEI_RS0125550

5. Adenylosuccinate Synthase, EC 6.3.4.4
   L-aspartate + GTP + IMP => N6-(1,2-Dicarboxyethyl)-AMP + GDP + 2 H+ + phosphate  (cytosol)
   Genes: 1078016.3.1271.peg or 1078016.3.6237.peg

6. 3, 5-Bisphosphate Nucleotidase, EC 3.1.3.7, 3.1.3.97
   H2O + adenosine 3,5-bismonophosphate(4-) => AMP + phosphate  (cytosol)

7. ATPcytidine 5-Phosphotransferase, EC 2.7.1.213, 2.7.1.48
   ATP + Cytidine => ADP + CMP + H+  (cytosol)
   Genes: KEI_RS0123775 or KEI_RS0130540

8. cytidine kinase (GTP), EC 2.7.1.213, 2.7.1.48
   Cytidine + GTP => CMP + GDP + H+  (cytosol)
   Genes: KEI_RS0130540 or KEI_RS0123775

9. Cytidylate Kinase (CMP), EC 2.7.4.14, 2.7.4.25
   ATP + CMP <=> ADP + CDP  (cytosol)
   Genes: KEI_RS0125520

10. adenylate kinase (CTP)
   AMP + CTP <=> ADP + CDP  (cytosol)
   Genes: 1078016.3.1539_17.peg or 1078016.3.3929_17.peg

11. Nucleoside-Diphosphate Kinase (ATP:CDP), EC 2.7.4.6
   ATP + CDP <=> ADP + CTP  (cytosol)
   Genes: KEI_RS0128390

12. Ribonucleoside-Diphosphate Reductase (CDP), EC 1.17.4.1
   CDP + Reduced thioredoxin => dCDP + H2O + Oxidized thioredoxin  (cytosol)
   Genes: KEI_RS37085 and KEI_RS0121320 and KEI_RS0121335

13. adenylate kinase (dCTP)
   AMP + dCTP <=> ADP + dCDP  (cytosol)
   Genes: 1078016.3.1539_17.peg or 1078016.3.3929_17.peg

14. Cytidylate Kinase (dCMP), EC 2.7.4.13, 2.7.4.14, 2.7.4.25
   ATP + dCMP <=> ADP + dCDP  (cytosol)
   Genes: KEI_RS0125520

15. Nucleoside-Diphosphate Kinase (ATP:dCDP), EC 2.7.4.6
   ATP + dCDP <=> ADP + dCTP  (cytosol)
   Genes: KEI_RS0128390

16. Deoxyguanylate Kinase (dGMP:ATP), EC 2.7.4.12, 2.7.4.13, 2.7.4.8
   ATP + dGMP <=> ADP + dGDP  (cytosol)
   Genes: KEI_RS0124255

17. adenylate kinase (dGTP)
   AMP + dGTP <=> ADP + dGDP  (cytosol)
   Genes: 1078016.3.1539_17.peg or 1078016.3.3929_17.peg

18. Nucleoside-Diphosphate Kinase (ATP:dGDP), EC 2.7.4.6
   ATP + dGDP <=> ADP + dGTP  (cytosol)
   Genes: KEI_RS0128390

19. Nucleoside triphosphate tripolyhydrolase, EC 3.1.5.1
   dGTP + H2O => Deoxyguanosine + triphosphate(5-)  (cytosol)
   Genes: KEI_RS0127910

20. adenylate kinase (Inorganic triphosphate), EC 2.7.4.3
   AMP + triphosphate(5-) <=> ADP + Diphosphate  (cytosol)
   Genes: KEI_RS0119335 or KEI_RS0107600

21. Deoxyuridine Phosphorylase, EC 2.4.2.1, 2.4.2.2, 2.4.2.3, 2.4.2.4
   Deoxyuridine + phosphate <=> 2-Deoxy-D-ribose 1-phosphate + uracil  (cytosol)
   Genes: KEI_RS0120205

22. IMP Dehydrogenase, EC 1.1.1.205
   H2O + IMP + NAD+ => H+ + NADH + Xanthosine 5-phosphate  (cytosol)
   Genes: 1078016.3.3989_19.peg

23. GMP Synthase, EC 6.3.5.2
   ATP + L-glutamine + H2O + Xanthosine 5-phosphate => AMP + L-glutamate + GMP + 2 H+ + Diphosphate  (cytosol)
   Genes: 1078016.3.3984_17.peg or 1078016.3.3985_17.peg or 1078016.3.4526_17.peg or 1078016.3.5011_17.peg or 1078016.3.5300_17.peg

24. Guanylate Kinase (GMP:ATP), EC 2.7.4.8
   ATP + GMP <=> ADP + GDP  (cytosol)
   Genes: KEI_RS0124255

25. guanylate kinase (GMPdATP), EC 2.7.4.8
   dATP + GMP <=> dADP + GDP  (cytosol)
   Genes: KEI_RS0124255

26. adenylate kinase (dATP)
   AMP + dATP <=> ADP + dADP  (cytosol)
   Genes: 1078016.3.1539_17.peg or 1078016.3.3929_17.peg

27. Nucleoside-Diphosphate Kinase (ATP:dADP), EC 2.7.4.6
   ATP + dADP <=> ADP + dATP  (cytosol)
   Genes: KEI_RS0128390

28. ATP:AMP Phosphotransferase Ec:2.7.4.11
   ATP + dAMP(2-) <=> ADP + dADP  (cytosol)
   Genes: KEI_RS0107600 or KEI_RS0119335

29. 5-Nucleotidase (GMP), EC 3.1.3.5
   GMP + H2O => Guanosine + phosphate  (cytosol)
   Genes: KEI_RS0112880

30. Guanosine ribohydrolase, EC 3.2.2.1
   Guanosine + H2O => Guanine + D-ribose  (cytosol)
   Genes: KEI_RS0124690

31. 5-Nucleotidase (XMP), EC 3.1.3.5
   H2O + Xanthosine 5-phosphate => phosphate + xanthosine  (cytosol)
   Genes: KEI_RS0112880

32. Purine-Nucleoside Phosphorylase (Xanthosine), EC 2.4.2.-, 2.4.2.1
   phosphate + xanthosine <=> alpha-D-Ribose 1-phosphate + Xanthine  (cytosol)
   Genes: KEI_RS0120205

33. Purine-Nucleoside Phosphorylase (Adenosine), EC 2.4.2.1
   Adenosine + phosphate <=> Adenine + alpha-D-Ribose 1-phosphate  (cytosol)
   Genes: KEI_RS0120205

34. Xanthosine hydrolase, EC 3.2.2.8
   H2O + xanthosine => D-ribose + Xanthine  (cytosol)
   Genes: KEI_RS0124690

35. Inosine hydrolase, EC 3.2.2.8
   H2O + Inosine => Hypoxanthine + D-ribose  (cytosol)
   Genes: KEI_RS0124690

36. hypoxanthine dehydrogenase, EC 1.17.1.4
   H2O + Hypoxanthine + NAD+ => H+ + NADH + Xanthine  (cytosol)
   Genes: KEI_RS0131270 or (KEI_RS0120385 or KEI_RS0126165) or (KEI_RS0120390 or KEI_RS0126160) or (KEI_RS0126165 or KEI_RS0120385)

37. Nucleoside-Diphosphate Kinase (ATP:GDP), EC 2.7.4.6
   ATP + GDP <=> ADP + GTP  (cytosol)
   Genes: KEI_RS0128390

38. Nucleoside-Diphosphate Kinase (ATP:UDP), EC 2.7.4.6
   ATP + UDP <=> ADP + UTP  (cytosol)
   Genes: 1078016.3.5748_16.peg

39. CTP Synthase (NH3), EC 6.3.4.2
   ATP + Ammonium + UTP => ADP + CTP + 2 H+ + phosphate  (cytosol)
   Genes: KEI_RS0125555

40. UTPcytidine 5-phosphotransferase, EC 2.7.1.48
   Cytidine + UTP => CMP + H+ + UDP  (cytosol)
   Genes: KEI_RS0130540 or KEI_RS0123775

41. Uridine triphosphate:AMP phosphotransferase, EC 2.7.4.10
   AMP + UTP <=> ADP + UDP  (cytosol)
   Genes: 1078016.3.1539_17.peg or 1078016.3.3929_17.peg

42. 5-Nucleotidase (dAMP), EC 3.1.3.5, 3.1.3.89
   dAMP(2-) + H2O => 2-deoxyadenosine + phosphate  (cytosol)
   Genes: KEI_RS0112880

43. Deoxyadenosine Deaminase, EC 3.5.4.4
   2-deoxyadenosine + H2O + H+ => Deoxyinosine + Ammonium  (cytosol)
   Genes: KEI_RS0120165 or KEI_RS0129995

44. 5-Nucleotidase (AMP), EC 3.1.3.5
   AMP + H2O => Adenosine + phosphate  (cytosol)
   Genes: KEI_RS0112880

45. Adenosine Kinase, EC 2.7.1.20, 2.7.1.74
   Adenosine + ATP => ADP + AMP + H+  (cytosol)
   Genes: KEI_RS0127395

46. 5-Nucleotidase (dGMP), EC 3.1.3.5, 3.1.3.89
   dGMP + H2O => Deoxyguanosine + phosphate  (cytosol)
   Genes: KEI_RS0112880

47. Ribonucleoside-Diphosphate Reductase (ADP), EC 1.17.4.1
   ADP + Reduced thioredoxin => dADP + H2O + Oxidized thioredoxin  (cytosol)
   Genes: KEI_RS0121320 and KEI_RS37085 and KEI_RS0121335

48. Ribonucleoside-Diphosphate Reductase (GDP), EC 1.17.4.1
   GDP + Reduced thioredoxin => dGDP + H2O + Oxidized thioredoxin  (cytosol)
   Genes: KEI_RS0121335 and KEI_RS0121320 and KEI_RS37085

49. Ribonucleoside-Diphosphate Reductase (UDP), EC 1.17.4.1
   Reduced thioredoxin + UDP => dUDP + H2O + Oxidized thioredoxin  (cytosol)
   Genes: KEI_RS0121320 and KEI_RS37085 and KEI_RS0121335

50. adenylate kinase (dUTP)
   AMP + dUTP <=> ADP + dUDP  (cytosol)
   Genes: 1078016.3.1539_17.peg or 1078016.3.3929_17.peg

51. Nucleoside-Diphosphate Kinase (ATP:dUDP), EC 2.7.4.6
   ATP + dUDP <=> ADP + dUTP  (cytosol)
   Genes: KEI_RS0128390

52. Sulfate Adenylyltransferase, EC 2.7.7.4
   ATP + H+ + sulfate => 5-adenylyl sulfate(2-) + Diphosphate  (cytosol)
   Genes: 1078016.3.187_9.peg or 1078016.3.188_10.peg or 1078016.3.2438_9.peg or 1078016.3.2439_10.peg or 1078016.3.5701_10.peg or 1078016.3.5702_9.peg or 1078016.3.5906_9.peg or 1078016.3.5907_10.peg

53. Adenylyl-Sulfate Kinase, EC 2.7.1.25
   5-adenylyl sulfate(2-) + ATP => ADP + H+ + Phosphoadenosine phosphosulfate  (cytosol)
   Genes: 1078016.3.187_9.peg or 1078016.3.2438_9.peg or 1078016.3.5906_9.peg

54. Thymidylate Synthase, EC 2.1.1.45
   dUMP + 5,10-Methylenetetrahydrofolate => 7,8-Dihydrofolate + dTMP  (cytosol)
   Genes: 1078016.3.693_20.peg

55. DTMP Kinase, EC 2.7.4.12, 2.7.4.13, 2.7.4.9
   ATP + dTMP => ADP + dTDP  (cytosol)
   Genes: KEI_RS0120660

56. adenylate kinase (dTTP)
   AMP + dTTP <=> ADP + dTDP  (cytosol)
   Genes: 1078016.3.1539_17.peg or 1078016.3.3929_17.peg

57. Nucleoside-Diphosphate Kinase (ATP:dTDP), EC 2.7.4.6
   ATP + dTDP <=> ADP + dTTP  (cytosol)
   Genes: KEI_RS0128390

58. uridylate kinase (UMP), EC 2.7.4.22
   ATP + UMP => ADP + UDP  (cytosol)
   Genes: 1078016.3.4462_15.peg

59. ITPcytidine 5-phosphotransferase, EC 2.7.4.14
   Cytidine + ITP(3-) => CMP + H+ + IDP(3-)  (cytosol)
   Genes: KEI_RS0125520

60. Nucleoside-Diphosphate Kinase (ATP:IDP), EC 2.7.4.6
   ATP + IDP(3-) <=> ADP + ITP(3-)  (cytosol)
   Genes: KEI_RS0128390

Genes: 1078016.3.1539_17.peg, 1078016.3.3929_17.peg, KEI_RS0119335, KEI_RS0107600, KEI_RS0106250, KEI_RS0116700, KEI_RS0106290, KEI_RS0129000, KEI_RS0127395, KEI_RS0125550, 1078016.3.187_9.peg, 1078016.3.2438_9.peg, 1078016.3.5906_9.peg, 1078016.3.1271.peg, 1078016.3.6237.peg, KEI_RS0125555, KEI_RS0123775, KEI_RS0130540, KEI_RS0125520, KEI_RS0120165, KEI_RS0129995, KEI_RS0124255, KEI_RS0120660, KEI_RS0120205, 1078016.3.3984_17.peg, 1078016.3.3985_17.peg, 1078016.3.4526_17.peg, 1078016.3.5011_17.peg, 1078016.3.5300_17.peg, KEI_RS0124690, KEI_RS0131270, KEI_RS0120385, KEI_RS0126165, KEI_RS0120390, KEI_RS0126160, 1078016.3.3989_19.peg, KEI_RS0128390, 1078016.3.5748_16.peg, KEI_RS0112880, KEI_RS0127910, KEI_RS0121320, KEI_RS37085, KEI_RS0121335, 1078016.3.188_10.peg, 1078016.3.2439_10.peg, 1078016.3.5701_10.peg, 1078016.3.5702_9.peg, 1078016.3.5907_10.peg, 1078016.3.693_20.peg, 1078016.3.4462_15.peg